A KEGG organism pathway
Organism: Hydrogenophaga crassostreae (Prokaryotes > Bacteria > Betaproteobacteria > Hydrogenophaga)
Genes are placed on KEGG's reference pathway by orthology. The organism may not use every step.
Only part of this genome's gene assignments is listed here.

## Reaction sequence 1
(1) ADP => dADP. dADP + Thioredoxin disulfide + H2O <=> Thioredoxin + ADP (R02017, EC 1.17.4.1). Catalysed by ribonucleoside-diphosphate reductase alpha chain: LPB072_02865, LPB072_21980; ribonucleoside-diphosphate reductase beta chain: LPB072_02860.
(2) dADP <=> dATP. ATP + dADP <=> ADP + dATP (R01137, EC 2.7.4.6). Catalysed by nucleoside-diphosphate kinase: LPB072_10750.
(3) New starting compound: GDP => dGDP. dGDP + Thioredoxin disulfide + H2O <=> GDP + Thioredoxin (R02019, EC 1.17.4.1). Catalysed by ribonucleoside-diphosphate reductase alpha chain: LPB072_02865, LPB072_21980; ribonucleoside-diphosphate reductase beta chain: LPB072_02860.
(4) dGDP <=> dGTP. ATP + dGDP <=> ADP + dGTP (R01857, EC 2.7.4.6). Catalysed by nucleoside-diphosphate kinase: LPB072_10750.
(5) New starting compound: CDP => dCDP. dCDP + Thioredoxin disulfide + H2O <=> Thioredoxin + CDP (R02024, EC 1.17.4.1). Catalysed by ribonucleoside-diphosphate reductase alpha chain: LPB072_02865, LPB072_21980; ribonucleoside-diphosphate reductase beta chain: LPB072_02860.
(6) dCDP <=> dCTP. ATP + dCDP <=> ADP + dCTP (R02326, EC 2.7.4.6). Catalysed by nucleoside-diphosphate kinase: LPB072_10750.
(7) New starting compound: UDP <=> dUDP. dUDP + Thioredoxin disulfide + H2O <=> Thioredoxin + UDP (R02018, EC 1.17.4.1). Catalysed by ribonucleoside-diphosphate reductase alpha chain: LPB072_02865, LPB072_21980; ribonucleoside-diphosphate reductase beta chain: LPB072_02860.
(8) dUDP <=> dUTP. ATP + dUDP <=> ADP + dUTP (R02331, EC 2.7.4.6). Catalysed by nucleoside-diphosphate kinase: LPB072_10750.

## Reaction sequence 2
(1) UDP <=> dUDP. Reaction R02018 (LPB072_02865, LPB072_21980, LPB072_02860), as in step 7 of reaction sequence 1.
(2) dUDP <=> dUTP. Reaction R02331 (LPB072_10750), as in step 8 of reaction sequence 1.
(3) dUTP => dUMP. dUTP + H2O <=> dUMP + Diphosphate (R02100, EC 3.6.1.23). Catalysed by dUTP diphosphatase: LPB072_14325.
(4) dUMP => dTMP. dUMP + 5,10-Methylenetetrahydrofolate <=> Dihydrofolate + dTMP (R02101, EC 2.1.1.45). Catalysed by thymidylate synthase: LPB072_09260.
(5) dTMP => dTDP. ATP + dTMP <=> ADP + dTDP (R02094, EC 2.7.4.9). Catalysed by dTMP kinase: LPB072_11030.
(6) dTDP <=> dTTP. ATP + dTDP <=> ADP + dTTP (R02093, EC 2.7.4.6). Catalysed by nucleoside-diphosphate kinase: LPB072_10750.

## Reaction sequence 3
(1) IMP => Xanthosine 5'-phosphate. IMP + NAD+ + H2O <=> Xanthosine 5'-phosphate + NADH + H+ (R01130, EC 1.1.1.205). Catalysed by IMP dehydrogenase: LPB072_11790.
(2) Xanthosine 5'-phosphate => GMP. ATP + Xanthosine 5'-phosphate + Ammonia <=> AMP + Diphosphate + GMP (R01230, EC 6.3.5.2). Catalysed by GMP synthase (glutamine-hydrolysing): LPB072_01320, LPB072_11785. Alternatively: ATP + Xanthosine 5'-phosphate + L-Glutamine + H2O <=> AMP + Diphosphate + GMP + L-Glutamate (R01231, EC 6.3.5.2). Catalysed by GMP synthase (glutamine-hydrolysing): LPB072_01320, LPB072_11785.
(3) GMP <=> GDP. ATP + GMP <=> ADP + GDP (R00332, EC 2.7.4.8). Catalysed by guanylate kinase: LPB072_05265.
(4) GDP <=> GTP. ATP + GDP <=> ADP + GTP (R00330, EC 2.7.4.6). Catalysed by nucleoside-diphosphate kinase: LPB072_10750.

## Reaction sequence 4
(1) UMP <=> UDP. ATP + UMP <=> ADP + UDP (R00158, EC 2.7.4.22). Catalysed by uridylate kinase: LPB072_10500.
(2) UDP <=> UTP. ATP + UDP <=> ADP + UTP (R00156, EC 2.7.4.6). Catalysed by nucleoside-diphosphate kinase: LPB072_10750.
(3) UTP => CTP. ATP + UTP + Ammonia <=> ADP + Orthophosphate + CTP (R00571, EC 6.3.4.2). Catalysed by CTP synthase: LPB072_13810. Alternatively: ATP + UTP + L-Glutamine + H2O <=> ADP + Orthophosphate + CTP + L-Glutamate (R00573, EC 6.3.4.2). Catalysed by CTP synthase: LPB072_13810.
(4) CTP <=> CDP. ATP + CDP <=> ADP + CTP (R00570, EC 2.7.4.6). Catalysed by nucleoside-diphosphate kinase: LPB072_10750.

## Reaction sequence 5 (genes listed for only part of it)
(1) AMP => IMP. Reaction R00181.
(2) IMP => Inosine. IMP + H2O <=> Inosine + Orthophosphate (R01126, EC 3.1.3.5). Catalysed by 5'-nucleotidase: LPB072_02995; 5'/3'-nucleotidase: LPB072_13930.
(3) From the substrate of step 1: AMP => Adenosine. AMP + H2O <=> Adenosine + Orthophosphate (R00183, EC 3.1.3.5). Catalysed by 5'-nucleotidase: LPB072_02995; 5'/3'-nucleotidase: LPB072_13930.
(4) Adenosine => Inosine. Adenosine + H2O <=> Inosine + Ammonia (R01560, EC 3.5.4.4). Catalysed by purine-nucleoside/S-methyl-5'-thioadenosine phosphorylase / adenosine deaminase: LPB072_09715.
(5) Inosine <=> Hypoxanthine. Inosine + Orthophosphate <=> Hypoxanthine + alpha-D-Ribose 1-phosphate (R01863, EC 2.4.2.1). Catalysed by purine-nucleoside/S-methyl-5'-thioadenosine phosphorylase / adenosine deaminase: LPB072_09715; purine/pyrimidine-nucleoside phosphorylase: LPB072_05400.
(6) Hypoxanthine => Xanthine. Hypoxanthine + NAD+ + H2O <=> Xanthine + NADH + H+ (R01768, EC 1.17.1.4). Catalysed by xanthine dehydrogenase small subunit: LPB072_06270; xanthine dehydrogenase large subunit: LPB072_06265.
(7) Xanthine => Urate. Xanthine + NAD+ + H2O <=> Urate + NADH + H+ (R02103, EC 1.17.1.4). Catalysed by xanthine dehydrogenase small subunit: LPB072_06270; xanthine dehydrogenase large subunit: LPB072_06265.

## Reaction sequence 6
(1) IMP => N6-(1,2-Dicarboxyethyl)-AMP. GTP + IMP + L-Aspartate <=> GDP + Orthophosphate + N6-(1,2-Dicarboxyethyl)-AMP (R01135, EC 6.3.4.4). Catalysed by adenylosuccinate synthase: LPB072_10825.
(2) N6-(1,2-Dicarboxyethyl)-AMP => AMP. N6-(1,2-Dicarboxyethyl)-AMP <=> Fumarate + AMP (R01083, EC 4.3.2.2). Catalysed by adenylosuccinate lyase: LPB072_22405.
(3) AMP <=> ADP. ATP + AMP <=> 2 ADP (R00127, EC 2.7.4.3). Catalysed by adenylate kinase: LPB072_12965.
(4) ADP <=> ATP. ATP + NDP <=> ADP + Nucleoside triphosphate (R00331, EC 2.7.4.6). Catalysed by nucleoside-diphosphate kinase: LPB072_10750.

## Reaction sequence 7
(1) GMP => Guanosine. GMP + H2O <=> Guanosine + Orthophosphate (R01227, EC 3.1.3.5). Catalysed by 5'-nucleotidase: LPB072_02995; 5'/3'-nucleotidase: LPB072_13930.
(2) Guanosine <=> Guanine. Guanosine + Orthophosphate <=> Guanine + alpha-D-Ribose 1-phosphate (R02147, EC 2.4.2.1). Catalysed by purine-nucleoside/S-methyl-5'-thioadenosine phosphorylase / adenosine deaminase: LPB072_09715; purine/pyrimidine-nucleoside phosphorylase: LPB072_05400.
(3) Guanine => Xanthine. Guanine + H2O <=> Xanthine + Ammonia (R01676, EC 3.5.4.3). Catalysed by guanine deaminase: LPB072_04005.
(4) Xanthine => Urate. Reaction R02103 (LPB072_06270, LPB072_06265), as in step 7 of reaction sequence 5.

## Further reactions
AMP => Adenine. AMP + H2O <=> Adenine + D-Ribose 5-phosphate (R00182, EC 3.2.2.4). Catalysed by AMP nucleosidase: LPB072_20765.
Adenine <=> AMP. AMP + Diphosphate <=> Adenine + 5-Phospho-alpha-D-ribose 1-diphosphate (R00190, EC 2.4.2.7). Catalysed by adenine phosphoribosyltransferase: LPB072_22860.
Adenine => Hypoxanthine. Adenine + H2O <=> Hypoxanthine + Ammonia (R01244, EC 3.5.4.2). Catalysed by adenine deaminase: LPB072_06305.
GMP => IMP. IMP + Ammonia + NADP+ <=> GMP + NADPH + H+ (R01134, EC 1.7.1.7). Catalysed by GMP reductase: LPB072_14475.
dGTP => Deoxyguanosine. dGTP + H2O <=> Deoxyguanosine + Triphosphate (R01856, EC 3.1.5.1). Catalysed by dGTPase: LPB072_04715.
dGMP => Deoxyguanosine. dGMP + H2O <=> Deoxyguanosine + Orthophosphate (R01968, EC 3.1.3.5). Catalysed by 5'-nucleotidase: LPB072_02995; 5'/3'-nucleotidase: LPB072_13930.
dGMP <=> dGDP. ATP + dGMP <=> ADP + dGDP (R02090, EC 2.7.4.8). Catalysed by guanylate kinase: LPB072_05265.
Uracil => UMP. UMP + Diphosphate <=> Uracil + 5-Phospho-alpha-D-ribose 1-diphosphate (R00966, EC 2.4.2.9). Catalysed by uracil phosphoribosyltransferase: LPB072_05915; pyrimidine operon attenuation protein / uracil phosphoribosyltransferase: LPB072_19350.
UMP => Uridine. UMP + H2O <=> Uridine + Orthophosphate (R00963, EC 3.1.3.5). Catalysed by 5'-nucleotidase: LPB072_02995; 5'/3'-nucleotidase: LPB072_13930.
Uridine <=> Uracil. Uridine + Orthophosphate <=> Uracil + alpha-D-Ribose 1-phosphate (R01876, EC 2.4.2.2). Catalysed by purine/pyrimidine-nucleoside phosphorylase: LPB072_05400.
CMP => Cytidine. CMP + H2O <=> Cytidine + Orthophosphate (R00511, EC 3.1.3.5). Catalysed by 5'-nucleotidase: LPB072_02995; 5'/3'-nucleotidase: LPB072_13930.
Cytidine <=> Cytosine. Cytidine + Orthophosphate <=> Cytosine + alpha-D-Ribose 1-phosphate (R02296, EC 2.4.2.2). Catalysed by purine/pyrimidine-nucleoside phosphorylase: LPB072_05400.
dUMP => dUDP. ATP + dUMP <=> ADP + dUDP (R02098, EC 2.7.4.9). Catalysed by dTMP kinase: LPB072_11030.
dUMP => Deoxyuridine. dUMP + H2O <=> Deoxyuridine + Orthophosphate (R02102, EC 3.1.3.5). Catalysed by 5'-nucleotidase: LPB072_02995; 5'/3'-nucleotidase: LPB072_13930.
dCMP => Deoxycytidine. dCMP + H2O <=> Deoxycytidine + Orthophosphate (R01664, EC 3.1.3.5). Catalysed by 5'-nucleotidase: LPB072_02995; 5'/3'-nucleotidase: LPB072_13930.
dCTP => dUTP. dCTP + H2O <=> dUTP + Ammonia (R02325, EC 3.5.4.13). Catalysed by dCTP deaminase: LPB072_04010.
dTMP => Thymidine. dTMP + H2O <=> Thymidine + Orthophosphate (R01569, EC 3.1.3.5). Catalysed by 5'-nucleotidase: LPB072_02995; 5'/3'-nucleotidase: LPB072_13930.
Thymidine <=> Thymine. Thymidine + Orthophosphate <=> Thymine + 2-Deoxy-D-ribose 1-phosphate (R01570, EC 2.4.2.2, 2.4.2.4). Catalysed by thymidine phosphorylase: LPB072_09700; purine/pyrimidine-nucleoside phosphorylase: LPB072_05400.
Adenosine <=> AMP. ATP + Adenosine <=> ADP + AMP (R00185, EC 2.7.1.20). Catalysed by adenosine kinase: LPB072_20775.
Adenosine <=> Adenine. Adenosine + Orthophosphate <=> Adenine + alpha-D-Ribose 1-phosphate (R01561, EC 2.4.2.1). Catalysed by purine-nucleoside/S-methyl-5'-thioadenosine phosphorylase / adenosine deaminase: LPB072_09715; purine/pyrimidine-nucleoside phosphorylase: LPB072_05400.
Xanthosine 5'-phosphate => Xanthosine. Xanthosine 5'-phosphate + H2O <=> Xanthosine + Orthophosphate (R02719, EC 3.1.3.5). Catalysed by 5'-nucleotidase: LPB072_02995; 5'/3'-nucleotidase: LPB072_13930.
Xanthosine <=> Xanthine. Xanthosine + Orthophosphate <=> Xanthine + alpha-D-Ribose 1-phosphate (R02297, EC 2.4.2.1). Catalysed by purine/pyrimidine-nucleoside phosphorylase: LPB072_05400.
XTP => Xanthosine 5'-phosphate. XTP + H2O <=> Xanthosine 5'-phosphate + Diphosphate (R02720, EC 3.6.1.66). Catalysed by XTP/dITP diphosphohydrolase: LPB072_05290.
dIDP <=> dITP. ATP + dIDP <=> ADP + dITP (R03530, EC 2.7.4.6). Catalysed by nucleoside-diphosphate kinase: LPB072_10750.
dITP => 2'-Deoxyinosine 5'-phosphate. dITP + H2O <=> 2'-Deoxyinosine 5'-phosphate + Diphosphate (R03531, EC 3.6.1.66). Catalysed by XTP/dITP diphosphohydrolase: LPB072_05290.
2'-Deoxyinosine 5'-phosphate => Deoxyinosine. 2'-Deoxyinosine 5'-phosphate + H2O <=> Deoxyinosine + Orthophosphate (R12958, EC 3.1.3.5). Catalysed by 5'-nucleotidase: LPB072_02995; 5'/3'-nucleotidase: LPB072_13930.
IDP <=> ITP. ATP + IDP <=> ADP + ITP (R00722, EC 2.7.4.6). Catalysed by nucleoside-diphosphate kinase: LPB072_10750.
dAMP <=> dADP. ATP + dAMP <=> ADP + dADP (R01547, EC 2.7.4.3). Catalysed by adenylate kinase: LPB072_12965.
dAMP => Deoxyadenosine. dAMP + H2O <=> Deoxyadenosine + Orthophosphate (R02088, EC 3.1.3.5). Catalysed by 5'-nucleotidase: LPB072_02995; 5'/3'-nucleotidase: LPB072_13930.

Name of this pathway: Nucleotide metabolism - Hydrogenophaga crassostreae
KEGG pathway hyl01232
Class: Pathway map

## Modules complete in this genome
Adenine ribonucleotide biosynthesis, IMP => ADP,ATP (M00049)
Guanine ribonucleotide biosynthesis, IMP => GDP,GTP (M00050)
Pyrimidine ribonucleotide biosynthesis, UMP => UDP/UTP,CDP/CTP (M00052)
Deoxyribonucleotide biosynthesis, ADP/GDP/CDP/UDP => dATP/dGTP/dCTP/dUTP (M00053)
Pyrimidine deoxyribonucleotide biosynthesis, UDP => dTTP (M00938)
Guanine ribonucleotide degradation, GMP => Urate (M00959)
Adenine ribonucleotide degradation, AMP => Urate (M00958)
